One subsystem of bsubtilis (hollowjellyfish0405/GEM-Analysis-gapseq-AlphaGEM-Zebrafish), a genome-scale metabolic model of an organism or community that the file does not name: 31 reactions and 18 genes.

1. Succinyl-CoA:acetyl-CoA C-acyltransferase, EC 2.3.1.9, 2.3.1.16
   CoA + 3-Oxoadipyl-CoA => Acetyl-CoA + Succinyl-CoA  (cytosol)
   Genes: (sp_O32177_O32177 and sp_P45855_P45855) or sp_O07618_O07618

2. acetyl-CoA:propanoyl-CoA 2-C-acetyltransferase, EC 2.3.1.9, 2.3.1.16
   Acetyl-CoA + Propionyl-CoA <=> CoA + 2-Methylacetoacetyl-CoA  (cytosol)
   Genes: (sp_O32177_O32177 and sp_P45855_P45855) or sp_O07618_O07618

3. (2S,3S)-3-hydroxy-2-methylbutanoyl-CoA:NAD+ oxidoreductase, EC 1.1.1.178
   NAD + 2-methyl-3-hydroxy-butyryl-CoA <=> H+ + NADH + 2-Methylacetoacetyl-CoA  (cytosol)

4. 3-hydroxy-2-methylbutyryl-CoA-dehydrogenase, EC 1.1.1.178
   NAD + 3-Hydroxy-2-methyl-butyryl-CoA <=> 2 H+ + NADH + 2-Methylacetoacetyl-CoA  (cytosol)

5. butanoyl-CoA:acetyl-CoA C-butanoyltransferase, EC 2.3.1.9, 2.3.1.16
   Acetyl-CoA + Butyryl-CoA <=> CoA + 3-Oxohexanoyl-CoA  (cytosol)
   Genes: (sp_O32177_O32177 and sp_P45855_P45855) or sp_O07618_O07618

6. Octanoyl-CoA:acetyl-CoA C-acyltransferase, EC 2.3.1.9, 2.3.1.16
   Acetyl-CoA + Octanoyl-CoA <=> CoA + 3-Oxodecanoyl-CoA  (cytosol)
   Genes: (sp_O32177_O32177 and sp_P45855_P45855) or sp_O07618_O07618

7. myristoyl-CoA:acetylCoA C-myristoyltransferase, EC 2.3.1.9, 2.3.1.16
   Acetyl-CoA + Myristoyl-CoA <=> CoA + 3-Oxopalmitoyl-CoA  (cytosol)
   Genes: (sp_O32177_O32177 and sp_P45855_P45855) or sp_O07618_O07618

8. Decanoyl-CoA:acetyl-CoA C-acyltransferase, EC 2.3.1.9, 2.3.1.16
   Acetyl-CoA + Decanoyl-CoA <=> CoA + 3-Oxododecanoyl-CoA  (cytosol)
   Genes: (sp_O32177_O32177 and sp_P45855_P45855) or sp_O07618_O07618

9. Hexanoyl-CoA:acetyl-CoA C-acyltransferase, EC 2.3.1.9, 2.3.1.16
   Acetyl-CoA + Hexanoyl-CoA <=> CoA + 3-Oxooctanoyl-CoA  (cytosol)
   Genes: (sp_O32177_O32177 and sp_P45855_P45855) or sp_O07618_O07618

10. rxn03796, EC 2.3.1.9, 2.3.1.16
   CoA + Benzoyl acetyl-CoA <=> H+ + Acetyl-CoA + Benzoyl-CoA  (cytosol)
   Genes: (sp_O32177_O32177 and sp_P45855_P45855) or sp_O07618_O07618

11. Acyl-CoA:acetyl-CoA C-acyltransferase, EC 2.3.1.9, 2.3.1.16
   Acetyl-CoA + Acyl-CoA <=> CoA + 3-Oxoacyl-CoA  (cytosol)
   Genes: (sp_O32177_O32177 and sp_P45855_P45855) or sp_O07618_O07618

12. Lauroyl-CoA:acetyl-CoA C-acyltransferase, EC 2.3.1.9, 2.3.1.16
   Acetyl-CoA + Lauroyl-CoA <=> CoA + 3-Oxotetradecanoyl-CoA  (cytosol)
   Genes: (sp_O32177_O32177 and sp_P45855_P45855) or sp_O07618_O07618

13. rxn07681, EC 2.3.1.9, 2.3.1.16
   Acetyl-CoA + OPC6-CoA <=> CoA + 3-Oxo-OPC8-CoA  (cytosol)
   Genes: (sp_O32177_O32177 and sp_P45855_P45855) or sp_O07618_O07618

14. rxn07685, EC 2.3.1.9, 2.3.1.16
   Acetyl-CoA + OPC4-CoA <=> CoA + 3-Oxo-OPC6-CoA  (cytosol)
   Genes: (sp_O32177_O32177 and sp_P45855_P45855) or sp_O07618_O07618

15. rxn07689, EC 2.3.1.9, 2.3.1.16
   Acetyl-CoA + (+)-7-Isojasmonic acid CoA <=> CoA + 3-Oxo-OPC4-CoA  (cytosol)
   Genes: (sp_O32177_O32177 and sp_P45855_P45855) or sp_O07618_O07618

16. rxn07727, EC 2.3.1.9, 2.3.1.16
   Acetyl-CoA + (4Z,7Z,10Z,13Z,16Z,19Z)-Docosahexaenoyl-CoA <=> CoA + (6Z,9Z,12Z,15Z,18Z,21Z)-3-Oxotetracosahexa-6,9,12,15,18,21-enoyl-CoA  (cytosol)
   Genes: (sp_O32177_O32177 and sp_P45855_P45855) or sp_O07618_O07618

17. rxn07743, EC 2.3.1.9, 2.3.1.16
   Acetyl-CoA + (4Z,7Z,10Z,13Z,16Z)-Docosapentaenoyl-CoA <=> CoA + (6Z,9Z,12Z,15Z,18Z)-3-Oxotetracosapenta-6,9,12,15,18-enoyl-CoA  (cytosol)
   Genes: (sp_O32177_O32177 and sp_P45855_P45855) or sp_O07618_O07618

18. 7-methyl-3-oxo-6-octenoyl-CoA:acetyl-CoA C-acyltransferase, EC 2.3.1.9, 2.3.1.16
   CoA + 7-Methyl-3-oxo-6-octenoyl-CoA <=> Acetyl-CoA + 5-Methylhex-4-enoyl-CoA  (cytosol)
   Genes: (sp_O32177_O32177 and sp_P45855_P45855) or sp_O07618_O07618

19. 3-methylcrotonyl-CoA:acetyl-CoA C-acyltransferase, EC 2.3.1.9, 2.3.1.16
   CoA + 5-Methyl-3-oxo-4-hexenoyl-CoA <=> H+ + Acetyl-CoA + Dimethylacryloyl-CoA  (cytosol)
   Genes: (sp_O32177_O32177 and sp_P45855_P45855) or sp_O07618_O07618

20. L-Leucine:2-oxoglutarate aminotransferase, EC 2.6.1.42
   2-Oxoglutarate + L-Leucine <=> L-Glutamate + 4MOP  (cytosol)
   Genes: sp_O31461_O31461 or sp_P39576_P39576

21. L-Valine:2-oxoglutarate aminotransferase, EC 2.6.1.42
   2-Oxoglutarate + L-Valine <=> L-Glutamate + 3-Methyl-2-oxobutanoate  (cytosol)
   Genes: sp_O31461_O31461 or sp_P39576_P39576

22. L-Isoleucine:2-oxoglutarate aminotransferase, EC 2.6.1.42
   2-Oxoglutarate + L-Isoleucine <=> L-Glutamate + 3MOP  (cytosol)
   Genes: sp_O31461_O31461 or sp_P39576_P39576

23. (S)-3-methyl-2-oxopentanoate:NAD+ 2-oxidoreductase (CoA-methylbutanoylating), EC 1.2.1.25
   NAD + CoA + 3MOP => CO2 + NADH + 2-Methylbutyryl-CoA  (cytosol)
   Genes: (sp_O34324_O34324 or sp_P21880_P21880 or sp_P54533_P54533) and (sp_O34591_O34591 or sp_P21882_P21882 or sp_P37941_P37941) and (sp_P21881_P21881 or sp_P37940_P37940)

24. 3-methyl-2-oxobutanoate:NAD+ oxidoreductase (CoA-mehtylpropanoylating), EC 1.2.1.25
   NAD + CoA + 3-Methyl-2-oxobutanoate => CO2 + NADH + Isobutyryl-CoA  (cytosol)
   Genes: (sp_O34324_O34324 or sp_P21880_P21880 or sp_P54533_P54533) and (sp_O34591_O34591 or sp_P21882_P21882 or sp_P37941_P37941) and (sp_P21881_P21881 or sp_P37940_P37940)

25. 4-methyl-2-oxopentanoate:NAD+ oxidoreductase (CoA-mehtylpropanoylating), EC 1.2.1.25
   NAD + CoA + 4MOP => CO2 + NADH + Isovaleryl-CoA  (cytosol)
   Genes: (sp_O34324_O34324 or sp_P21880_P21880 or sp_P54533_P54533) and (sp_O34591_O34591 or sp_P21882_P21882 or sp_P37941_P37941) and (sp_P21881_P21881 or sp_P37940_P37940)

26. (S)-3-Hydroxybutanoyl-CoA hydro-lyase, EC 4.2.1.55
   (S)-3-Hydroxybutyryl-CoA <=> H2O + Crotonyl-CoA  (cytosol)
   Genes: sp_O07533_O07533 or sp_O34893_O34893

27. (3R)-3-Hydroxybutanoyl-CoA hydro-lyase, EC 4.2.1.55
   (R)-3-Hydroxybutanoyl-CoA <=> H2O + Crotonyl-CoA  (cytosol)
   Genes: sp_O07533_O07533 or sp_O34893_O34893

28. rxn03874, EC 4.2.1.55
   H2O + H+ + Crotonyl-CoA <=> 3-Hydroxybutanoyl-CoA  (cytosol)
   Genes: sp_O07533_O07533 or sp_O34893_O34893

29. 2-methyl-branched-chain-acyl-CoA:NAD+ 2-oxidoreductase, EC 1.3.8.5, 1.3.1.52
   H+ + NADH + Tiglyl-CoA => NAD + 2-Methylbutyryl-CoA  (cytosol)
   Genes: sp_O34421_O34421 or sp_P45857_P45857 or sp_P45867_P45867

30. acetyl-CoA C-acyltransferase, putative / 3-ketoacyl-CoA thiolase, putative, EC 2.3.1.9, 2.3.1.16
   CoA + 3alpha,7alpha-Dihydroxy-5beta-24-oxocholestanoyl-CoA => Propionyl-CoA + Chenodeoxyglycocholoyl-CoA  (cytosol)
   Genes: (sp_O32177_O32177 and sp_P45855_P45855) or sp_O07618_O07618

31. 3-ketoacyl-CoA thiolase, EC 2.3.1.9, 2.3.1.16
   CoA + 3-Oxostearoyl-CoA => H+ + Acetyl-CoA + Palmitoyl-CoA  (cytosol)
   Genes: (sp_O32177_O32177 and sp_P45855_P45855) or sp_O07618_O07618

Subsystem: L-isoleucine degradation I